Heme synthesis in Escherichia coli XH001
Subsystem of AGORA2 Escherichia coli XH001, a genome-scale metabolic model of Escherichia coli XH001, version 2.01. It holds 9 reactions and 8 genes.

- Fe2+ + Protoporphyrin => 2 H+ + Protoheme in the cytosol. Ferrochelatase, Cytosol, encoded by IAM_RS13430. MetaNetX MNXR70157.
- Farnesyl diphosphate + H2O + Protoheme => Heme O + Diphosphate in the cytosol. Heme O synthase (EC 2.5.1.-), encoded by IAM_RS13200. MetaNetX MNXR83103.
- L-Glutamate 1-semialdehyde <=> 5-Amino-4-oxopentanoate in the cytosol. glutamate-1-semialdehyde aminotransferase (EC 5.4.3.8), encoded by IAM_RS16430. MetaNetX MNXR2422.
- 2 5-Amino-4-oxopentanoate => 2 H2O + H+ + Porphobilinogen in the cytosol. Porphobilinogen Synthase (EC 4.2.1.24), encoded by IAM_RS00975. Rhea 24067; KEGG R00036; MetaNetX MNXR103095.
- H2O + 4 Porphobilinogen => Hydroxymethylbilane + 4 Ammonium in the cytosol. Hydroxymethylbilane Synthase (EC 2.5.1.61, 4.3.1.8), encoded by IAM_RS07960. Rhea 13188; KEGG R00084; MetaNetX MNXR100658.
- Hydroxymethylbilane => H2O + Uroporphyrinogen III in the cytosol. Uroporphyrinogen-Iii Synthase (EC 4.2.1.75), encoded by IAM_RS07965. KEGG R03165; MetaNetX MNXR105139.
- 4 H+ + Uroporphyrinogen III => 4 CO2 + Coproporphyrinogen III in the cytosol. Uroporphyrinogen Decarboxylase (Uroporphyrinogen Iii) (EC 4.1.1.37), encoded by IAM_RS03125. KEGG R03197; MetaNetX MNXR105140.
- Coproporphyrinogen III + 2 H+ + O2 => 2 CO2 + 2 H2O + Protoporphyrinogen IX in the cytosol. Coproporphyrinogen Oxidase (O2 Required) (EC 1.3.3.3), encoded by IAM_RS17445. Rhea 18260; KEGG R03220; MetaNetX MNXR96880.
- UroporphyrinogenI + 4 H+ => 4 CO2 + Coproporphyrinogen I in the cytosol. uroporphyrinogen decarboxylase (uroporphyrinogen I) (EC 4.1.1.37), encoded by IAM_RS03125. MetaNetX MNXR5289.